Reactions with no subsystem in Eubacterium sp. CAG:161 (part 2 of 2)
Subsystem of 1262881.0 (lanl/friendlyNets), a genome-scale metabolic model of Eubacterium sp. CAG:161. It holds 222 reactions and 176 genes.

- Pyruvate + CTP => Phosphoenolpyruvate + H+ + CDP in the cytosol. CTP:pyruvate 2-O-phosphotransferase (EC 2.7.1.40), encoded by CCY69651.1.
- H2O + ATP + CO2 + Pyruvate => ADP + Phosphate + Oxaloacetate + 2 H+ in the cytosol. pyruvate carboxylase, no gene assigned.
- Indolepyruvate + CoA + Oxidizedferredoxin <=> S-2-(Indol-3-yl)acetyl-CoA + CO2 + Reducedferredoxin in the cytosol. 3-(indol-3-yl)pyruvate:ferredoxin oxidoreductase (decarboxylating,CoA-indole-acetylating) (EC 1.2.7.8), encoded by CCY69304.1 or CCY69916.1 or CCY69305.1 or CCY69915.1.
- Diglucosyl-1,2 diisoheptadecanoylglycerol + 24 CDPglycerol <=> Isoheptadecanoyllipoteichoic acid (n=24), linked, unsubstituted + 24 CMP + 24 H+ in the cytosol. isoheptadecanoyl-lipoteichoic acid synthesis (n=24), linked, unsubstituted (EC 2.7.8.12), encoded by CCY70157.1.
- Undecaprenyl-diphospho-N-acetylmuramoyl-(N-acetylglucosamine)-L-alanyl-D-glutamyl-L-lysyl-D-alanyl-D-alanine + ATP + NH3 => Undecaprenyl-diphospho-N-acetylmuramoyl-(N-acetylglucosamine)-L-alanyl-D-glutaminyl-L-lysyl-D-alanyl-D-alanine + ADP + Phosphate + H+ in the cytosol. Undecaprenyl-diphospho-N-acetylmuramoyl-(N-acetylglucosamine)- (EC 6.3.1.2), encoded by CCY70236.1.
- H+ + dATP + GMP <=> GDP + dADP in the cytosol. guanylate kinase (GMP:dATP), encoded by CCY68412.1.
- 6-methyl-3-hydroxy-octanoyl-ACP <=> 6-methyl-trans-oct-2-enoyl-ACP + H2O in the cytosol. 6-methyl-3-hydroxy-octanoyl-ACP hydro-lyase (EC 4.2.1.0), encoded by CCY69331.1.
- => RNA transcription in the cytosol. RNA transcription, encoded by (CCY69995.1 or CCY69996.1) and CCY69258.1 and CCY68095.1 and (CCY68386.1 or CCY70725.1) and CCY70522.1 and (CCY69995.1 or CCY69996.1) and CCY68765.1.
- two linked disacharide pentapeptide and tetrapeptide murein units (uncrosslinked, middle of chain) + H2O <=> D-Alanine + two linked disacharide tetrapeptide murein units (uncrosslinked, middle of chain) in the cytosol. murein D,D-carboxypeptidase (murein5p4p) (periplasm) (EC 3.4.16.4), encoded by CCY69220.1 or CCY68217.1 or CCY68209.1 or CCY69462.1 or CCY70107.1.
- UDP-N-acetylmuramoyl-L-alanyl-D-gamma-glutamyl-meso-2,6-diaminopimelate-D-alanine + H2O <=> UDP-N-acetylmuramoyl-L-alanyl-D-gamma-glutamyl-meso-2-6-diaminopimelate + D-Alanine in the cytosol. UDP-N-acetylmuramoyl-L-alanyl-D-gamma-glutamyl-meso-2,6-diaminopimelate-D-alanine L,D-carboxypeptidase, encoded by CCY68259.1.
- 45 ATP + 45 D-Alanine + Prenol-45n teichoic acid => Prenol-45n teichoic acid-alanine substituted + 45 PPi + 45 AMP + 90 H+ in the cytosol. D-alanine-poly(phosphoribitol) ligase (EC 6.1.1.13), encoded by CCY69924.1 and CCY69925.1 and CCY69923.1.
- two disacharide linked murein units, pentapeptide crosslinked tetrapeptide (A2pm->D-ala) (middle of chain) + H2O <=> D-Alanine + two disacharide linked murein units, tetrapeptide corsslinked tetrapeptide (A2pm->D-ala) (middle of chain) in the cytosol. murein D,D-carboxypeptidase (murein5px4p) (periplasm) (EC 3.4.16.4), encoded by CCY69220.1 or CCY68217.1 or CCY68209.1 or CCY69462.1 or CCY70107.1.
- 24 ATP + 24 D-Alanine + Stearoyllipoteichoic acid (n=24), linked, unsubstituted => 24 PPi + 24 AMP + 48 H+ + Stearoyllipoteichoic acid (n=24), linked, D-alanine substituted in the cytosol. stearoyl-lipoteichoic acid synthesis (n=24), unlinked, D-alanine substituted, no gene assigned.
- two disacharide linked murein units, tetrapeptide corsslinked tetrapeptide (A2pm->D-ala) (middle of chain) + H2O <=> two linked disacharide tetrapeptide murein units (uncrosslinked, middle of chain) in the cytosol. murein D,D-endopeptidase (murein4px4p) (periplasm), encoded by CCY69220.1 or CCY68217.1 or CCY68209.1 or CCY69462.1 or CCY70107.1.
- (R)-3-hydroxy-cis-vacc-11-enoyl-[acyl-carrier protein] <=> trans-3-cis-11-vacceoyl-[acyl-carrier protein] + H2O in the cytosol. 3-hydroxyacyl-[acyl-carrier-protein] dehydratase (n-C18:1) (EC 4.2.1.61), encoded by CCY69331.1.
- 1,2-didodecanoyl-sn-glycerol 3-phosphate + CTP => CDP-1,2-didodecanoylglycerol + PPi + H+ in the cytosol. CDP-diacylglycerol synthetase (n-C12:0) (EC 2.7.7.41), encoded by CCY68777.1.
- L-Serine + CDP-1,2-didodecanoylglycerol => CMP + 2 H+ + phosphatidylserine didodecanoyl in the cytosol. Phosphatidylserine syntase (n-C12:0) (EC 2.7.8.8), encoded by CCY70606.1.
- phosphatidylserine didodecanoyl + 2 H+ => phosphatidylethanolamine didodecanoyl + CO2 in the cytosol. Phosphatidylserine decarboxylase (n-C12:0) (EC 4.1.1.65), encoded by CCY70607.1.
- Acetyl-CoA + Maltose => Acetyl-maltose + CoA in the cytosol. Acetyl-CoA:maltose O-acetyltransferase (EC 2.3.1.79), encoded by CCY70423.1.
- Ala-Leu + H2O => L-Alanine + L-Leucine in the cytosol. aminopeptidase (EC 3.4.13.18), encoded by CCY70527.1.
- Diglucosyl-1,2 diisotetradecanoylglycerol + 24 CDPglycerol <=> Isotetradecanoyllipoteichoic acid (n=24), linked, unsubstituted + 24 CMP + 24 H+ in the cytosol. isotetradecanoyl-lipoteichoic acid synthesis (n=24), linked, unsubstituted (EC 2.7.8.12), encoded by CCY70157.1.
- 24 UDP-glucose + Isotetradecanoyllipoteichoic acid (n=24), linked, unsubstituted <=> Isotetradecanoyllipoteichoic acid (n=24), linked, glucose substituted + 24 UDP in the cytosol. isotetradecanoyl-lipoteichoic acid synthesis (n=24), linked, glucose substituted (EC 2.4.1.52), encoded by CCY70075.1.
- fa12 + ATP + CoA => fa12coa + PPi + AMP in the cytosol. FACOAL170(anteiso) (EC 6.2.1.3), encoded by CCY69918.1.
- => Protein biosynthesis in the cytosol. Protein biosynthesis, encoded by (CCY70662.1 and CCY69086.1 and CCY69037.1 and CCY68827.1 and CCY69992.1 and CCY70546.1 and CCY70856.1 and CCY70531.1 and CCY70533.1 and CCY70464.1 and CCY68032.1 and CCY70536.1 and CCY70639.1 and CCY70635.1 and CCY70525.1 and CCY70509.1 and (CCY70663.1 or CCY69429.1) and CCY70542.1 and CCY68120.1 and CCY70638.1 and CCY70545.1 and CCY70550.1 and (CCY69868.1 or CCY69862.1) and CCY70510.1 and CCY70549.1 and CCY68875.1 and CCY68036.1 and CCY68855.1 and CCY70539.1 and CCY69867.1 and CCY69259.1 and CCY68982.1 and CCY69459.1 and CCY70547.1 and CCY69869.1 and CCY70537.1 and CCY69880.1 and CCY70530.1 and CCY68071.1 and CCY70548.1 and CCY68566.1 and CCY69987.1 and CCY68034.1 and CCY70543.1 and CCY68688.1 and CCY69502.1 and CCY70540.1 and CCY68079.1 and CCY69991.1 and CCY70534.1 and CCY70009.1 and CCY70535.1 and CCY69039.1 and CCY69706.1 and CCY68584.1 and CCY68737.1 and CCY70532.1 and CCY70521.1 and CCY70523.1 and CCY69439.1 and CCY69509.1 and CCY70628.1 and CCY69705.1 and CCY68586.1 and CCY70524.1 and CCY70544.1 and CCY70541.1 and CCY70854.1 and CCY70538.1) or CCY69993.1 or CCY69903.1 or CCY69990.1.
- ATP + Phosphate <=> ADP + PPi in the cytosol. polyphosphate kinase (EC 2.7.4.1), encoded by CCY68556.1.
- GDP-L-rhamnose + NADP <=> GDP-4-oxo-L-rhamnose + NADPH + H+ in the cytosol. dTDP-6-deoxy-L-mannose:NADP+ 4-oxidoreductase (EC 1.1.1.133), encoded by CCY70077.1.
- 1,2-dihexadec-9-enoyl-sn-glycerol 3-phosphate + CTP => PPi + H+ + CDP-1,2-dihexadec-9-enoylglycerol in the cytosol. CDP-diacylglycerol synthetase (n-C16:1) (EC 2.7.7.41), encoded by CCY68777.1.
- CDP-1,2-dihexadec-9-enoylglycerol + L-Serine => phosphatidylserine dihexadec-9-enoyl + CMP + 2 H+ in the cytosol. Phosphatidylserine syntase (n-C16:1) (EC 2.7.8.8), encoded by CCY70606.1.
- 2 H+ + phosphatidylserine dihexadec-9-enoyl => phosphatidylethanolamine dihexadec-9enoyl + CO2 in the cytosol. Phosphatidylserine decarboxylase (n-C16:1) (EC 4.1.1.65), encoded by CCY70607.1.
- 1,2-dianteisopentadecanoyl-sn-glycerol 3-phosphate + CTP => PPi + H+ + CDP-1,2-dianteisopentadecanoylglycerol in the cytosol. anteisopentadecanoyl-phosphatidate cytidylyltransferase (EC 2.7.7.41), encoded by CCY68777.1.
- CDP-1,2-dianteisopentadecanoylglycerol + L-Serine => Dianteisopentadecanoylphosphatidylserine + CMP + 2 H+ in the cytosol. anteisopentadecanoyl-CDPdiacylglycerol-serine O-phosphatidyltransferase (EC 2.7.8.8), encoded by CCY70606.1.
- 2 H+ + Dianteisopentadecanoylphosphatidylserine => Dianteisopentadecanoylphosphatidylethanolamine + CO2 in the cytosol. anteisopentadecanoyl-phosphatidylserine decarboxylase (EC 4.1.1.65), encoded by CCY70607.1.
- N-Acetyl-D-glucosamine(anhydrous)N-Acetylmuramyl-tripeptide + H2O <=> L-alanine-D-glutamate-meso-2,6-diaminoheptanedioate + N-Acetyl-D-glucosamine(anhydrous)N-Acetylmuramic acid in the cytosol. N-Acetyl-D-glucosamine(anhydrous)N-Acetylmuramyl-tripeptide amidase, encoded by CCY68284.1 or CCY69081.1 or CCY68271.1.
- 1,6-anhydrous-N-Acetylmuramyl-tripeptide + H2O <=> 1,6-anhydrous-N-Acetylmuramate + L-alanine-D-glutamate-meso-2,6-diaminoheptanedioate in the cytosol. anhydrous-N-Acetylmuramyl-tripeptide amidase, encoded by CCY68284.1 or CCY69081.1 or CCY68271.1.
- 1,6-anhydrous-N-Acetylmuramyl-tetrapeptide + H2O <=> L-alanine-D-glutamate-meso-2,6-diaminoheptanedioate-D-alanine + 1,6-anhydrous-N-Acetylmuramate in the cytosol. anhydrous-N-Acetylmuramyl-tetrapeptide amidase, encoded by CCY68284.1 or CCY69081.1 or CCY68271.1.
- N-Acetyl-D-glucosamine(anhydrous)N-Acetylmuramyl-tetrapeptide + H2O <=> L-alanine-D-glutamate-meso-2,6-diaminoheptanedioate-D-alanine + N-Acetyl-D-glucosamine(anhydrous)N-Acetylmuramic acid in the cytosol. N-Acetyl-D-glucosamine(anhydrous)N-Acetylmuramyl-tetrapeptide amidase, encoded by CCY68284.1 or CCY69081.1 or CCY68271.1.
- 2-Acyl-sn-glycero-3-phosphoglycerol tetradec-7-enoyl + H2O => H+ + Glycerophosphoglycerol + tetradecenoate in the cytosol. Lysophospholipase L2 (2-acylglycerophosphoglycerol, n-C14:1) (EC 3.1.1.5), encoded by CCY69451.1.
- H2O + 1,3-Bisphospho-D-glycerate => Phosphate + H+ + 3-Phosphoglycerate in the cytosol. 3-Phospho-D-glyceroyl phosphate phosphohydrolase (EC 3.6.1.7), encoded by CCY70616.1.
- D-Fructose + ATP => ADP + H+ + D-fructose-6-phosphate in the cytosol. ATP:D-fructose 6-phosphotransferase (EC 2.7.1.1, 2.7.1.4), encoded by CCY69319.1.
- D-mannose-6-phosphate <=> D-fructose-6-phosphate in the cytosol. D-mannose-6-phosphate aldose-ketose-isomerase (EC 5.3.1.8), encoded by CCY69112.1.
- D-glucose-6-phosphate <=> D-fructose-6-phosphate in the cytosol. D-glucose-6-phosphate aldose-ketose-isomerase (EC 5.3.1.9), encoded by CCY70142.1.
- Octadecenoyl-ACP + H+ + 1-octadec-11-enoyl-sn-glycerol 3-phosphate => 1,2-dioctadec-11-enoyl-sn-glycerol 3-phosphate + ACP in the cytosol. 1-octadec-7-enoyl-sn-glycerol 3-phosphate O-acyltransferase (n-C18:1) (EC 2.3.1.51), encoded by CCY69268.1 or CCY69834.1.
- CTP + 1,2-dioctadec-11-enoyl-sn-glycerol 3-phosphate => PPi + H+ + CDP-1,2-dioctadec-11-enoylglycerol in the cytosol. CDP-diacylglycerol synthetase (n-C18:1) (EC 2.7.7.41), encoded by CCY68777.1.
- L-Serine + CDP-1,2-dioctadec-11-enoylglycerol => phosphatidylserine dioctadec-11-enoyl + CMP + 2 H+ in the cytosol. Phosphatidylserine syntase (n-C18:1) (EC 2.7.8.8), encoded by CCY70606.1.
- 2 H+ + phosphatidylserine dioctadec-11-enoyl => phosphatidylethanolamine dioctadec-11-enoyl + CO2 in the cytosol. Phosphatidylserine decarboxylase (n-C18:1) (EC 4.1.1.65), encoded by CCY70607.1.
- 13-methyl-3-hydroxy-tetra-decanoyl-ACP <=> 13-methyl-trans-tetra-dec-2-enoyl-ACP + H2O in the cytosol. 13-methyl-3-hydroxy-tetra-decanoyl-ACP hydro-lyase (EC 4.2.1.0), encoded by CCY69331.1.
- 1,2-dianteisoheptadecanoyl-sn-glycerol 3-phosphate + CTP => PPi + H+ + CDP-1,2-dianteisoheptadecanoylglycerol in the cytosol. anteisoheptadecanoyl-phosphatidate cytidylyltransferase (EC 2.7.7.41), encoded by CCY68777.1.
- CDP-1,2-dianteisoheptadecanoylglycerol + L-Serine => Dianteisoheptadecanoylphosphatidylserine + CMP + 2 H+ in the cytosol. anteisoheptadecanoyl-CDPdiacylglycerol-serine O-phosphatidyltransferase (EC 2.7.8.8), encoded by CCY70606.1.
- 2 H+ + Dianteisoheptadecanoylphosphatidylserine => Dianteisoheptadecanoylphosphatidylethanolamine + CO2 in the cytosol. anteisoheptadecanoyl-phosphatidylserine decarboxylase (EC 4.1.1.65), encoded by CCY70607.1.
- R-3-Hydroxyoctadecanoyl-acyl-carrierprotein- <=> trans-octadec-2-enoyl-[acyl-carrier protein] + H2O in the cytosol. 3-hydroxyacyl-[acyl-carrier-protein] dehydratase (n-C18:0) (EC 4.2.1.61), encoded by CCY69331.1.
- hexadecanoyl-acp + Malonyl-acyl-carrierprotein- => CO2 + ACP + 3-Oxooctodecanoyl-ACP in the cytosol. 3-Oxooctodecanoyl-ACP:malonyl-[acyl-carrier-protein] C-acyltransferase (decarboxylating) (EC 2.3.1.0), encoded by CCY69329.1.
- 3-Oxooctodecanoyl-ACP + NADPH + H+ <=> 3-Hydroxyoctodecanoyl-ACP + NADP in the cytosol. 3-Hydroxyoctodecanoyl-ACP:NADP+ oxidoreductase (EC 1.1.1.0), encoded by CCY69328.1.
- 3-Hydroxyoctodecanoyl-ACP <=> trans-Octodec-2-enoyl-ACP + H2O in the cytosol. trans-Octodec-2-enoyl-ACP hydro-lyase (EC 4.2.1.0), encoded by CCY69331.1.
- Menaquinone 8 + L-Lactate => Menaquinol 8 + Pyruvate in the cytosol. L-Lactate dehydrogenase (menaquinone) (EC 1.1.2.3), encoded by CCY69643.1.
- Diglucosyl-1,2 dianteisopentadecanoylglycerol + 24 CDPglycerol <=> Anteisopentadecanoyllipoteichoic acid (n=24), linked, unsubstituted + 24 CMP + 24 H+ in the cytosol. anteisopentadecanoyl-lipoteichoic acid synthesis (n=24), linked, unsubstituted (EC 2.7.8.12), encoded by CCY70157.1.
- 9-methyl-3-hydroxy-decanoyl-ACP <=> 9-methyl-trans-dec-2-enoyl-ACP + H2O in the cytosol. 9-methyl-3-hydroxy-decanoyl-ACP hydro-lyase (EC 4.2.1.0), encoded by CCY69331.1.
- Diglucosyl-1,2 dianteisoheptadecanoylglycerol + 24 CDPglycerol <=> Anteisoheptadecanoyllipoteichoic acid (n=24), linked, unsubstituted + 24 CMP + 24 H+ in the cytosol. anteisoheptadecanoyl-lipoteichoic acid synthesis (n=24), linked, unsubstituted (EC 2.7.8.12), encoded by CCY70157.1.
- 2-Acyl-sn-glycero-3-phosphoethanolamine tetradec-7-enoyl + H2O => H+ + Glycerophosphoethanolamine + tetradecenoate in the cytosol. Lysophospholipase L2 (2-acylglycerophosphoethanolamine, n-C14:1) (EC 3.1.1.5), encoded by CCY69451.1.
- fa1 + ATP + CoA => fa1coa + PPi + AMP in the cytosol. FACOAL140(ISO) (EC 6.2.1.3), encoded by CCY69918.1.
- 1,2-dihexadecanoyl-sn-glycerol 3-phosphate + CTP => PPi + H+ + CDP-1,2-dihexadecanoylglycerol in the cytosol. CDP-diacylglycerol synthetase (n-C16:0) (EC 2.7.7.41), encoded by CCY68777.1.
- L-Serine + CDP-1,2-dihexadecanoylglycerol => CMP + 2 H+ + phosphatidylserine dihexadecanoyl in the cytosol. Phosphatidylserine syntase (n-C16:0) (EC 2.7.8.8), encoded by CCY70606.1.
- phosphatidylserine dihexadecanoyl + 2 H+ => phosphatidylethanolamine dihexadecanoyl + CO2 in the cytosol. Phosphatidylserine decarboxylase (n-C16:0) (EC 4.1.1.65), encoded by CCY70607.1.
- Isopentenyldiphosphate + pendp => PPi + H+ + all-trans-Hexaprenyl diphosphate in the cytosol. PPTT (EC 2.5.1.-, 2.5.1.33), encoded by CCY69533.1.
- Isopentenyldiphosphate + all-trans-Hexaprenyl diphosphate => all-trans-Heptaprenyl diphosphate + PPi + H+ in the cytosol. trans-hexaprenyltranstransferase (EC 2.5.1.-, 2.5.1.30), encoded by CCY69533.1.
- Isopentenyldiphosphate + all-trans-Heptaprenyl diphosphate => Farnesylfarnesylgeraniol + PPi + H+ in the cytosol. rxn12008 (EC 2.5.1.-), no gene assigned.
- fa11 + ATP + CoA => fa11coa + PPi + AMP in the cytosol. FACOAL170(ISO) (EC 6.2.1.3), encoded by CCY69918.1.
- Diglucosyl-1,2 diisopentadecanoylglycerol + 24 CDPglycerol <=> Isopentadecanoyllipoteichoic acid (n=24), linked, unsubstituted + 24 CMP + 24 H+ in the cytosol. isopentadecanoyl-lipoteichoic acid synthesis (n=24), linked, unsubstituted (EC 2.7.8.12), encoded by CCY70157.1.
- H2O + H+ + L-2-Lysophosphatidylethanolamine => Glycerophosphoethanolamine + ocdca in the cytosol. Lysophospholipase L1 (2-acylglycerophosphoethanolamine, n-C18:0) (periplasm) (EC 3.1.1.5), encoded by CCY69451.1.
- fa3 + ATP + CoA => fa3coa + PPi + AMP in the cytosol. FACOAL150(ISO) (EC 6.2.1.3), encoded by CCY69918.1.
- 1,2-diisopentadecanoyl-sn-glycerol 3-phosphate + CTP => PPi + H+ + CDP-1,2-diisopentadecanoylglycerol in the cytosol. isopentadecanoyl-phosphatidate cytidylyltransferase (EC 2.7.7.41), encoded by CCY68777.1.
- L-Serine + CDP-1,2-diisopentadecanoylglycerol => CMP + 2 H+ + Diisopentadecanoylphosphatidylserine in the cytosol. isopentadecanoyl-CDPdiacylglycerol-serine O-phosphatidyltransferase (EC 2.7.8.8), encoded by CCY70606.1.
- Diisopentadecanoylphosphatidylserine + 2 H+ => Diisopentadecanoylphosphatidylethanolamine + CO2 in the cytosol. isopentadecanoyl-phosphatidylserine decarboxylase (EC 4.1.1.65), encoded by CCY70607.1.
- 2-tetradec-7-enoyl-sn-glycerol 3-phosphate + H2O => 2 H+ + Glycerol-3-phosphate + tetradecenoate in the cytosol. Lysophospholipase L2 (2-acylglycerophosphotidate, n-C14:1) (EC 3.1.1.5), encoded by CCY69451.1.
- three disacharide linked murein units (tetrapeptide crosslinked tetrapeptide (A2pm->D-ala) & tetrapeptide corsslinked tetrapeptide (A2pm->D-ala)) (middle of chain) + H2O <=> three disacharide linked murein units (tetrapeptide crosslinked tetrapeptide (A2pm->D-ala), one uncrosslinked tetrapaptide) (middle of chain) in the cytosol. murein D,D-endopeptidase (murein4px4px4p) (periplasm), encoded by CCY69220.1 or CCY68217.1 or CCY68209.1 or CCY69462.1 or CCY70107.1.
- Diglucosyl-1,2 dimyristoylglycerol + 24 CDPglycerol <=> 24 CMP + 24 H+ + Myristoyllipoteichoic acid (n=24), linked, unsubstituted in the cytosol. myristoyl-lipoteichoic acid synthesis (n=24), linked, unsubstituted (EC 2.7.8.12), encoded by CCY70157.1.
- Myristoyllipoteichoic acid (n=24), linked, unsubstituted + 24 UDP-glucose <=> Myristoyllipoteichoic acid (n=24), linked, glucose substituted + 24 UDP in the cytosol. myristoyl-lipoteichoic acid synthesis (n=24), linked, glucose substituted (EC 2.4.1.52), encoded by CCY70075.1.
- ATP + NH3 + Undecaprenyl-diphospho-N-acetylmuramoyl--N-acetylglucosamine-L-ala-D-glu-meso-2-6-diaminopimeloyl-D-ala-D-ala => Undecaprenyl-diphospho-N-acetylmuramoyl-(N-acetylglucosamine)-L-alanyl-D-glutaminyl-meso-2,6-diaminopimeloyl-D-alanyl-D-alanine + ADP + Phosphate + H+ in the cytosol. Undecaprenyl-diphospho-N-acetylmuramoyl-(N-acetylglucosamine)- (EC 6.3.1.2), encoded by CCY70236.1.
- N-Acetyl-beta-D-mannosaminyl-1,4-N-acetyl-D- glucosaminyldiphosphoundecaprenol + 45 CDPglycerol <=> 45 CMP + 45 H+ + Prenol-45n teichoic acid in the cytosol. CDP-glycerol:poly(glycerophosphate) glycerophosphotransferase (EC 2.7.8.12), encoded by CCY70157.1.
- Prenol-45n teichoic acid + 45 UDP-glucose <=> 45 UDP + Prenol-45n teichoic acid-glucose substituted in the cytosol. Poly(glycerol-phosphate) alpha-glucosyltransferase (EC 2.4.1.52), encoded by CCY70075.1.
- Phosphate + Maltohexaose <=> Glucose-1-phosphate + Maltopentaose in the cytosol. Maltodextrin phosphorylase (maltohexaose), encoded by CCY69879.1.
- Maltopentaose + Phosphate <=> Glucose-1-phosphate + Maltotetraose in the cytosol. Maltodextrin phosphorylase (maltopentaose), encoded by CCY69879.1.
- Phosphate + Glycogen <=> Glucose-1-phosphate + glycogen(n-1) in the cytosol. 1,4-alpha-glucan-branching enzyme, encoded by CCY69879.1.
- glycogen(n-1) + ADPglucose <=> Glycogen + ADP in the cytosol. glycogen synthase (ADPGlc) (EC 2.4.1.21), encoded by CCY68422.1.
- (R)-3-hydroxy-cis-myristol-7-eoyl-[acyl-carrier protein] <=> trans-3-cis-7-myristoleoyl-[acyl-carrier protein] + H2O in the cytosol. 3-hydroxyacyl-[acyl-carrier-protein] dehydratase (n-C14:1) (EC 4.2.1.61), encoded by CCY69331.1.
- Diglucosyl-1,2 dipalmitoylglycerol + 24 CDPglycerol <=> 24 CMP + 24 H+ + Palmitoyllipoteichoic acid (n=24), linked, unsubstituted in the cytosol. palmitoyl-lipoteichoic acid synthesis (n=24), linked, unsubstituted (EC 2.7.8.12), encoded by CCY70157.1.
- 24 UDP-glucose + Palmitoyllipoteichoic acid (n=24), linked, unsubstituted <=> 24 UDP + Palmitoyllipoteichoic acid (n=24), linked, glucose substituted in the cytosol. palmitoyl-lipoteichoic acid synthesis (n=24), linked, glucose substituted (EC 2.4.1.52), encoded by CCY70075.1.
- 1,2-diisoheptadecanoyl-sn-glycerol 3-phosphate + CTP => PPi + H+ + CDP-1,2-diisoheptadecanoylglycerol in the cytosol. isoheptadecanoyl-phosphatidate cytidylyltransferase (EC 2.7.7.41), encoded by CCY68777.1.
- CDP-1,2-diisoheptadecanoylglycerol + L-Serine => Diisoheptadecanoylphosphatidylserine + CMP + 2 H+ in the cytosol. isoheptadecanoyl-CDPdiacylglycerol-serine O-phosphatidyltransferase (EC 2.7.8.8), encoded by CCY70606.1.
- 2 H+ + Diisoheptadecanoylphosphatidylserine => Diisoheptadecanoylphosphatidylethanolamine + CO2 in the cytosol. isoheptadecanoyl-phosphatidylserine decarboxylase (EC 4.1.1.65), encoded by CCY70607.1.
- ATP + PPi + H+ <=> ADP + Triphosphate in the cytosol. polyphosphate kinase (EC 2.7.4.1), encoded by CCY68556.1.
- Triphosphate + AMP <=> ADP + PPi in the cytosol. adenylate kinase (Inorganic triphosphate), encoded by CCY70528.1.
- 2-Oxobutyrate + 2-Hydroxyethyl-ThPP <=> TPP + 2-Aceto-2-hydroxybutanoate in the cytosol. (S)-2-Aceto-2-hydroxybutanoate pyruvate-lyase (carboxylating) (EC 2.2.1.6), encoded by CCY69616.1 and CCY70674.1.
- Maltose + Maltohexaose <=> Maltoheptaose + D-Glucose in the cytosol. Amylomaltase (maltohexaose) (EC 2.4.1.25), encoded by CCY70618.1 or CCY69729.1.
- 5-Hydroxyisourate + H2O => CO2 + H+ + (R)-Allantoin in the cytosol. rxn04132, no gene assigned.
- H2O + 5-Hydroxyisourate => Allantoin + CO2 + H+ in the cytosol. rxn04133, no gene assigned.
- Glyoxalate + NH3 => Iminoglycine + H2O in the cytosol. RXN-13329, no gene assigned.
- Succinylbenzoyl-CoA => CoA + 1-4-Dihydroxy-2-naphthoate in the cytosol. O-Succinylbenzoyl-CoA 1,4-dihydroxy-2-naphthoate-lyase (EC 4.1.3.36), no gene assigned.
- 30 UDP-N-acetyl-D-galactosamine + H2O + 30 UDP-glucose => 30 UDP + 30 H+ + 30 UMP + tcam in the cytosol. TECA4S, no gene assigned.
- 1,2-Diacyl-sn-glycerol dioctadecanoyl + UDP-glucose => Monoglucosyl-1,2 distearoylglycerol + UDP in the cytosol. stearoyl-UDP-glucosyltransferase (monoglucosyl), no gene assigned.
- UDP-glucose + Monoglucosyl-1,2 distearoylglycerol => UDP + Diglucosyl-1,2 distearoylglycerol in the cytosol. stearoyl-UDP-glucosyltransferase (diglucosyl), no gene assigned.
- Diglucosyl-1,2 distearoylglycerol + 24 CDPglycerol <=> Stearoyllipoteichoic acid (n=24), linked, unsubstituted + 24 CMP + 24 H+ in the cytosol. stearoyl-lipoteichoic acid synthesis (n=24), linked, unsubstituted (EC 2.7.8.12), encoded by CCY70157.1.
- 24 UDP-glucose + Stearoyllipoteichoic acid (n=24), linked, unsubstituted <=> Stearoyllipoteichoic acid (n=24), linked, glucose substituted + 24 UDP in the cytosol. stearoyl-lipoteichoic acid synthesis (n=24), linked, glucose substituted (EC 2.4.1.52), encoded by CCY70075.1.
- 24 UDP-N-acetylglucosamine + Stearoyllipoteichoic acid (n=24), linked, unsubstituted => 24 UDP + Stearoyllipoteichoic acid (n=24), linked, N-acetyl-D-glucosamine in the cytosol. stearoyl-lipoteichoic acid synthesis (n=24), linked, N-acetylglucosamine substituted (EC 2.7.8.-), no gene assigned.
- ATP + 1,2-Diacyl-sn-glycerol dioctadecanoyl => ADP + 1,2-dioctadecanoyl-sn-glycerol 3-phosphate in the cytosol. diacylglycerol kinase (n-C18:0) (EC 2.7.1.107), no gene assigned.
- 1,2-dioctadecanoyl-sn-glycerol 3-phosphate + CTP => CDP-1,2-dioctadecanoylglycerol + PPi + H+ in the cytosol. CDP-diacylglycerol synthetase (n-C18:0) (EC 2.7.7.41), encoded by CCY68777.1.
- L-Serine + CDP-1,2-dioctadecanoylglycerol => CMP + 2 H+ + phosphatidylserine dioctadecanoyl in the cytosol. Phosphatidylserine syntase (n-C18:0) (EC 2.7.8.8), encoded by CCY70606.1.
- phosphatidylserine dioctadecanoyl + 2 H+ => phosphatidylethanolamine dioctadecanoyl + CO2 in the cytosol. Phosphatidylserine decarboxylase (n-C18:0) (EC 4.1.1.65), encoded by CCY70607.1.
- H2O + Adenosine 3-5-bisphosphate => Phosphate + AMP in the cytosol. Adenosine 3',5'-bisphosphate 3'-phosphohydrolase (EC 3.1.3.7), no gene assigned.
- Phosphate + Deoxyuridine => Uracil + Ribose 1-phosphate in the cytosol. uridine phosphorylase, no gene assigned.
- Chlorophyll b + NADP => 7(1)-Hydroxychlorophyll a + NADPH + O2 in the cytosol. RXN-7678, no gene assigned.
- H2CO3 + Holo-[carboxylase] + ATP => Carboxybiotin-carboxyl-carrier protein + ADP + Phosphate + H+ in the cytosol. biotin-carboxyl-carrier-protein:carbon-dioxide ligase (ADP-forming) (EC 6.3.4.14), encoded by CCY69330.1 and CCY70248.1 and CCY69332.1.
- Acetyl-CoA + Carboxybiotin-carboxyl-carrier protein => Malonyl-CoA + Holo-[carboxylase] in the cytosol. Acetyl-CoA:carbon-dioxide ligase (ADP-forming) (EC 6.4.1.2), encoded by CCY68201.1 and (CCY68201.1 or CCY69333.1).